# Cardiolipin Biosynthesis CL(22:5(4Z,7Z,10Z,13Z,16Z)/18:0/22:5(7Z,10Z,13Z,16Z,19Z)/22:5(4Z,7Z,10Z,13Z,16Z)) (SMP0080081, PW081097)

Organism: Bos taurus
Category: Metabolite Pathway / Metabolic
Propagated by homology from SMP0029884

## Summary
Cardiolipin (CL) is an important component of the inner mitochondrial membrane where it constitutes about 20% of the total lipid composition. It is essential for the optimal function of numerous enzymes that are involved in mitochondrial energy metabolism. (Wikipedia) Cardiolipin biosynthesis occurs mainly in the mitochondria, but there also exists an alternative synthesis route for CDP-diacylglycerol that takes place in the endoplasmic reticulum. This second route may supplement this pathway. All membrane-localized enzymes are coloured dark green in the image. First, dihydroxyacetone phosphate (or glycerone phosphate) from glycolysis is used by the cytosolic enzyme glycerol-3-phosphate dehydrogenase [NAD(+)] to synthesize sn-glycerol 3-phosphate. Second, the mitochondrial outer membrane enzyme glycerol-3-phosphate acyltransferase esterifies an acyl-group to the sn-1 position of sn-glycerol 3-phosphate to form 1-acyl-sn-glycerol 3-phosphate (lysophosphatidic acid or LPA). Third, the enzyme 1-acyl-sn-glycerol-3-phosphate acyltransferase converts LPA into phosphatidic acid (PA or 1,2-diacyl-sn-glycerol 3-phosphate) by esterifying an acyl-group to the sn-2 position of the glycerol backbone. PA is then transferred to the inner mitochondrial membrane to continue cardiolipin synthesis. Fourth, magnesium-dependent phosphatidate cytidylyltransferase catalyzes the conversion of PA into CDP-diacylglycerol. Fifth, CDP-diacylglycerol--glycerol-3-phosphate 3-phosphatidyltransferase synthesizes phosphatidylglycerophosphate (PGP). Sixth, phosphatidylglycerophosphatase and protein-tyrosine phosphatase dephosphorylates PGP to form phosphatidylglycerol (PG). Last, cardiolipin synthase catalyzes the synthesis of cardiolipin by transferring a phosphatidyl group from a second CDP-diacylglycerol to PG. It requires a divalent metal cation cofactor.

## Proteins
Glycerol-3-phosphate dehydrogenase [NAD(+)], cytoplasmic (GPD1, Q5EA88); Phosphatidate cytidylyltransferase 2 (CDS2, A0JNC1); Dihydroxyacetone phosphate acyltransferase (GNPAT, A4IF87); CDP-diacylglycerol--glycerol-3-phosphate 3-phosphatidyltransferase, mitochondrial (PGS1, Q2KJ28); CRLS1 protein (CRLS1, A5PJS7); Protein tyrosine phosphatase, mitochondrial 1 (PTPMT1, Q2NKZ7); 1-acyl-sn-glycerol-3-phosphate acyltransferase delta (AGPAT4, Q5E9R2)

## Metabolites
CDP-DG(22:5(4Z,7Z,10Z,13Z,16Z)/18:0); CDP-DG(22:5(7Z,10Z,13Z,16Z,19Z)/22:5(4Z,7Z,10Z,13Z,16Z)); CL(22:5(4Z,7Z,10Z,13Z,16Z)/18:0/22:5(7Z,10Z,13Z,16Z,19Z)/22:5(4Z,7Z,10Z,13Z,16Z)); Coenzyme A; Cytidine monophosphate; Cytidine triphosphate; Dihydroxyacetone phosphate; Glycerol 3-phosphate; Hydrogen Ion; LPA(22:5(4Z,7Z,10Z,13Z,16Z)/0:0); NAD; NADH; Osbondoyl-CoA; PA(22:5(4Z,7Z,10Z,13Z,16Z)/18:0); PG(22:5(4Z,7Z,10Z,13Z,16Z)/18:0); PGP(22:5(4Z,7Z,10Z,13Z,16Z)/18:0); Phosphate; Pyrophosphate; Stearoyl-CoA; Water

## Steps
1. NADH + Dihydroxyacetone phosphate + Hydrogen Ion => NAD + Glycerol 3-phosphate; catalysed by Glycerol-3-phosphate dehydrogenase [NAD(+)], cytoplasmic (GPD1)
2. Osbondoyl-CoA + Glycerol 3-phosphate => Coenzyme A + LPA(22:5(4Z,7Z,10Z,13Z,16Z)/0:0); catalysed by Dihydroxyacetone phosphate acyltransferase (GNPAT)
3. Stearoyl-CoA + LPA(22:5(4Z,7Z,10Z,13Z,16Z)/0:0) => Coenzyme A + PA(22:5(4Z,7Z,10Z,13Z,16Z)/18:0); catalysed by 1-acyl-sn-glycerol-3-phosphate acyltransferase delta (AGPAT4)
4. Transport: PA(22:5(4Z,7Z,10Z,13Z,16Z)/18:0) [Mitochondrial Outer Membrane] => PA(22:5(4Z,7Z,10Z,13Z,16Z)/18:0) [Mitochondrial Inner Membrane]
5. Cytidine triphosphate + PA(22:5(4Z,7Z,10Z,13Z,16Z)/18:0) => CDP-DG(22:5(4Z,7Z,10Z,13Z,16Z)/18:0) + Pyrophosphate; catalysed by Phosphatidate cytidylyltransferase 2 (CDS2); EC 2.7.7.41
6. CDP-DG(22:5(4Z,7Z,10Z,13Z,16Z)/18:0) + Glycerol 3-phosphate => Cytidine monophosphate + PGP(22:5(4Z,7Z,10Z,13Z,16Z)/18:0); catalysed by CDP-diacylglycerol--glycerol-3-phosphate 3-phosphatidyltransferase, mitochondrial (PGS1); EC 2.7.8.5
7. PGP(22:5(4Z,7Z,10Z,13Z,16Z)/18:0) + Water => PG(22:5(4Z,7Z,10Z,13Z,16Z)/18:0) + Phosphate; catalysed by Protein tyrosine phosphatase, mitochondrial 1 (PTPMT1)
8. PG(22:5(4Z,7Z,10Z,13Z,16Z)/18:0) + CDP-DG(22:5(7Z,10Z,13Z,16Z,19Z)/22:5(4Z,7Z,10Z,13Z,16Z)) => Cytidine monophosphate + CL(22:5(4Z,7Z,10Z,13Z,16Z)/18:0/22:5(7Z,10Z,13Z,16Z,19Z)/22:5(4Z,7Z,10Z,13Z,16Z)); catalysed by CRLS1 protein (CRLS1)

## Linked pathways
Glycolysis via Dihydroxyacetone phosphate

## References
PMID 22409430, PMID 16305752, PMID 19393038